Fructose and mannose metabolism in Staphylococcus aureus subsp. aureus N315
Subsystem of Staphylococcus_aureus_subsp._aureus_N315_GCF_000009645.1 (wupeng1998/PEAR), a genome-scale metabolic model of Staphylococcus aureus subsp. aureus N315. It holds 5 reactions and 6 genes.
The model file names no subsystems; reactions are grouped by the subsystem or pathway that their identifiers have in BiGG, VMH, KEGG or MetaCyc, so a group may be only a fragment of its pathway.

1. protein-N(pi)-phosphohistidine:D-mannose 6-phosphotransferase
   D-Mannose + Protein N(pi)-phospho-L-histidine -> Protein histidine, Protein L-histidine, [Protein]-L-histidine + D-Mannose 6-phosphate  (cytosol)
   Genes: WP_000706111.1

2. protein-N(pi)-phosphohistidine:mannitol 1-phosphotransferase
   D-Mannitol + Protein N(pi)-phospho-L-histidine -> Protein histidine, Protein L-histidine, [Protein]-L-histidine + D-Mannitol 1-phosphate  (cytosol)
   Genes: WP_001292149.1 or WP_000083807.1 or WP_001292149.1 or WP_000083807.1

3. protein-N(pi)-phosphohistidine:D-fructose 1-phosphotransferase
   D-Fructose + Protein N(pi)-phospho-L-histidine -> Protein histidine, Protein L-histidine, [Protein]-L-histidine + D-Fructose 1-phosphate  (cytosol)
   Genes: WP_001266553.1 or WP_001266553.1

4. ATP:D-fructose-1-phosphate 6-phosphotransferase
   ATP + D-Fructose 1-phosphate -> ADP + Beta-D-Fructose 1,6-bisphosphate  (cytosol)
   Genes: WP_000640737.1

5. D Fructose 1 phosphate D glyceraldehyde 3 phosphate lyase, EC 4.1.2.13
   D-Fructose 1-phosphate <-> Dihydroxyacetone phosphate + D-Glyceraldehyde  (cytosol)
   Genes: WP_001131841.1